adenosylcobinamide-GDP biosynthesis from cobyrinate a,c-diamide in Mitsuokella multacida DSM 20544
Subsystem of Generated by homology with MetaCyc database (JunGeng/Microbiota-D3), a genome-scale metabolic model of Mitsuokella multacida DSM 20544. It holds 3 reactions and 3 genes.

- 4 ATP + adenosyl-cob(III)yrinate a,c-diamide + 4 L-glutamine + 4 H2O → 4 ADP + adenosylcobyrate + 4 L-glutamate + 4 H+ + 4 phosphate in the system. adenosyl-cobyrate synthase;adenosyl-cobyric acid synthase (EC 6.3.5.10), encoded by MITSMUL_RS00250 [WP_005838859.1].
- ATP + adenosylcobyrate + (R)-1-amino-2-propanol O-2-phosphate → adenosyl-cobinamide phosphate + ADP + H+ + phosphate in the system. adenosylcobinamide-phosphate synthase (EC 6.3.1.10), encoded by cbiB [WP_005838861.1].
- adenosyl-cobinamide phosphate + GTP + H+ → adenosylcobinamide-GDP + diphosphate in the system. adenosylcobinamide-phosphate guanylyltransferase;GTP:adenosylcobinamide-phosphate guanylyltransferase;cobinamide phosphate guanylyltransferase (EC 2.7.7.62), encoded by cobU [WP_005838857.1].

Genes: cobU, cbiB, MITSMUL_RS00250